Butanoate metabolism in Lacticaseibacillus camelliae DSM 22697 = JCM 13995
Subsystem of Lactobacillus camelliae DSM 22697 = JCM 13995 (Tjmoutinho/Lactobacillus), a genome-scale metabolic model of Lacticaseibacillus camelliae DSM 22697 = JCM 13995. It holds 5 reactions and 5 genes.
The model file names no subsystems; reactions are grouped by the subsystem or pathway that their identifiers have in BiGG, VMH, KEGG or MetaCyc, so a group may be only a fragment of its pathway.

reaction | equation | compartment | EC | gene rule | PMID
(R,R)-Butane-2,3-diol:NAD+ oxidoreductase | NAD + BDOH ⇌ NADH + H+ + ACTN | cytosol | 1.1.1.4 | 1423730_._3_._peg_._2909 | -
(R)-Acetoin racemase | ACTN ⇌ (S)-Acetoin | cytosol | 5.1.2.4 | 1423730_._3_._peg_._1540 or 1423730_._3_._peg_._2320 | -
Acetoin:NAD+ oxidoreductase | NAD + ACTN ⇌ NADH + H+ + DTYL | cytosol | 1.1.1.-, 1.1.1.304, 1.1.1.5 | 1423730_._3_._peg_._2909 | -
rxn02527 | NADH + H+ + Butanal ⇌ NAD + n-Butanol | cytosol | 1.1.1.- | 1423730_._3_._peg_._1004 | -
Acetoacetate:CoA ligase (AMP-forming) | ATP + CoA + Acetoacetate → PPi + AMP + H+ + Acetoacetyl-CoA | cytosol | 6.2.1.16 | 1423730_._3_._peg_._892 | -

Genes: 1423730_._3_._peg_._2909, 1423730_._3_._peg_._1540, 1423730_._3_._peg_._2320, 1423730_._3_._peg_._1004, 1423730_._3_._peg_._892